De Novo Triacylglycerol Biosynthesis TG(24:0/20:2(11Z,14Z)/18:3(6Z,9Z,12Z)) (SMP0145590)

Organism: Mus musculus
Category: Metabolite Pathway / Metabolic

Reactions among these elements:
1. Dihydroxyacetone phosphate + NADH => Glycerol 3-phosphate + NAD; catalyst: Glycerol-3-phosphate dehydrogenase [NAD(+)], cytoplasmic (Gpd1)
2. Tetracosanoyl-CoA   + Glycerol 3-phosphate => Coenzyme A + LysoPA(24:0/0:0); catalyst: Glycerol-3-phosphate acyltransferase (Gpam)
3. LysoPA(24:0/0:0) + Eicosadienoyl-CoA => Coenzyme A + PA(24:0/20:2(11Z,14Z)); catalyst: 1-Acyl-sn-glycerol-3-phosphate acyltransferase
4. PA(24:0/20:2(11Z,14Z)) + Water => DG(24:0/20:2(11Z,14Z)/0:0) + Phosphate; catalyst: Phosphatidate phosphatase
5. DG(24:0/20:2(11Z,14Z)/0:0) + γ-Linolenoyl-CoA => TG(24:0/20:2(11Z,14Z)/18:3(6Z,9Z,12Z)) + Coenzyme A; catalyst: Diacylglycerol O-acyltransferase

Proteins:
Glycerol-3-phosphate dehydrogenase [NAD(+)], cytoplasmic (Gpd1, P13707)

Metabolites:
Coenzyme A; DG(24:0/20:2(11Z,14Z)/0:0); Dihydroxyacetone phosphate; Eicosadienoyl-CoA; Glycerol 3-phosphate; Hydrogen Ion; LysoPA(24:0/0:0); NAD; NADH; PA(24:0/20:2(11Z,14Z)); Phosphate; Tetracosanoyl-CoA  ; TG(24:0/20:2(11Z,14Z)/18:3(6Z,9Z,12Z)); Water; γ-Linolenoyl-CoA

Summary:
A triglyceride (TG, triacylglycerol, TAG, or triacylglyceride) is an ester derived from glycerol and three fatty acids. Triglycerides are the main constituents of body fat in humans and other animals, as well as vegetable fat. They are also present in the blood to enable the bidirectional transference of adipose fat and blood glucose from the liver, and are a major component of human skin oils. (Wikipedia) De novo biosynthesis of triglycerides is also known as the phosphatidic acid pathway, and it is mainly associated with the liver and adipose tissue. All membrane-localized enzymes are coloured dark green in the image. First, dihydroxyacetone phosphate (or glycerone phosphate) from glycolysis is used by the cytosolic enzyme glycerol-3-phosphate dehydrogenase [NAD(+)] to synthesize sn-glycerol 3-phosphate. Second, the mitochondrial outer membrane enzyme glycerol-3-phosphate acyltransferase esterifies an acyl-group to the sn-1 position of sn-glycerol 3-phosphate to form 1-acyl-sn-glycerol 3-phosphate (lysophosphatidic acid or LPA). The next three steps are localized to the endoplasmic reticulum membrane. The enzyme 1-acyl-sn-glycerol-3-phosphate acyltransferase converts LPA into phosphatidic acid (1,2-diacyl-sn-glycerol 3-phosphate) by esterifying an acyl-group to the sn-2 position of the glycerol backbone. Next, magnesium-dependent phosphatidate phosphatase catalyzes the conversion of phosphatidic acid into diacylglycerol. Last, the enzyme diacylglycerol O-acyltransferase synthesizes triacylglycerol from diacylglycerol and a fatty acyl-CoA.

References:
PMID 3027100, PMID 3755721, PMID 3015943, PMID 1721057, PMID 16682971, PMID 16141072, PMID 9299423, PMID 14656967, PMID 15367102, PMID 11792863, PMID 11138012, PMID 9789033